Organism: Homo sapiens
Category: Metabolic

Description
A triglyceride (TG, triacylglycerol, TAG, or triacylglyceride) is an ester derived from glycerol and three fatty acids. Triglycerides are the main constituents of body fat in humans and other animals, as well as vegetable fat. They are also present in the blood to enable the bidirectional transference of adipose fat and blood glucose from the liver, and are a major component of human skin oils. (Wikipedia) De novo biosynthesis of triglycerides is also known as the phosphatidic acid pathway, and it is mainly associated with the liver and adipose tissue. All membrane-localized enzymes are coloured dark green in the image. First, dihydroxyacetone phosphate (or glycerone phosphate) from glycolysis is used by the cytosolic enzyme glycerol-3-phosphate dehydrogenase [NAD(+)] to synthesize sn-glycerol 3-phosphate. Second, the mitochondrial outer membrane enzyme glycerol-3-phosphate acyltransferase esterifies an acyl-group to the sn-1 position of sn-glycerol 3-phosphate to form 1-acyl-sn-glycerol 3-phosphate (lysophosphatidic acid or LPA). The next three steps are localized to the endoplasmic reticulum membrane. The enzyme 1-acyl-sn-glycerol-3-phosphate acyltransferase converts LPA into phosphatidic acid (1,2-diacyl-sn-glycerol 3-phosphate) by esterifying an acyl-group to the sn-2 position of the glycerol backbone. Next, magnesium-dependent phosphatidate phosphatase catalyzes the conversion of phosphatidic acid into diacylglycerol. Last, the enzyme diacylglycerol O-acyltransferase synthesizes triacylglycerol from diacylglycerol and a fatty acyl-CoA.

Reactions
1. NADH + Dihydroxyacetone phosphate + Hydrogen Ion => NAD + Glycerol 3-phosphate; enzyme: Glycerol-3-phosphate dehydrogenase [NAD(+)], cytoplasmic (GPD1)
2. Isotetracosanoyl-CoA + Glycerol 3-phosphate => Coenzyme A + LPA(i-24:0/0:0); enzyme: Glycerol-3-phosphate acyltransferase 1, mitochondrial (GPAM)
3. LPA(i-24:0/0:0) + Isotridecanoyl-CoA => Coenzyme A + PA(i-24:0/i-13:0); enzyme: 1-acyl-sn-glycerol-3-phosphate acyltransferase alpha (AGPAT1)
4. Water + PA(i-24:0/i-13:0) => Phosphate + DG(i-24:0/i-13:0/0:0); enzyme: Phosphatidate phosphatase LPIN1 (LPIN1)
5. Heptadecanoyl-CoA + DG(i-24:0/i-13:0/0:0) => Coenzyme A + TG(i-24:0/i-13:0/17:0); enzyme: Diacylglycerol O-acyltransferase 1 (DGAT1)

Linked pathways
Glycolysis via Dihydroxyacetone phosphate

Proteins
Glycerol-3-phosphate acyltransferase 1, mitochondrial (GPAM, Q9HCL2); Glycerol-3-phosphate dehydrogenase [NAD(+)], cytoplasmic (GPD1, P21695); 1-acyl-sn-glycerol-3-phosphate acyltransferase alpha (AGPAT1, Q99943); Diacylglycerol O-acyltransferase 1 (DGAT1, O75907); Phosphatidate phosphatase LPIN1 (LPIN1, Q14693)

Metabolites
Coenzyme A; DG(i-24:0/i-13:0/0:0); Dihydroxyacetone phosphate; Glycerol 3-phosphate; Heptadecanoyl-CoA; Hydrogen Ion; Isotetracosanoyl-CoA; Isotridecanoyl-CoA; LPA(i-24:0/0:0); NAD; NADH; PA(i-24:0/i-13:0); Phosphate; TG(i-24:0/i-13:0/17:0); Water

References
PMID 18238778, PMID 21873652, PMID 16214399, PMID 8944226, PMID 24549054, PMID 7772607, PMID 14702039, PMID 17974005

Pathway: De Novo Triacylglycerol Biosynthesis TG(i-24:0/i-13:0/17:0) (SMP0043007, PW043911)